One subsystem of Path2Models BMID000000141445, a genome-scale metabolic model of Rhodobacter sphaeroides (strain ATCC 17029 / ATH 2.4.9): 8 reactions and 13 genes.
The model assigns no subsystems; reactions are grouped by the KEGG pathway of their KEGG reaction, so a group may be only a fragment of its pathway. Arrows are two-way because the pipeline did not curate directions.

reaction | equation | compartment | EC | gene rule | PMID
UDP-6-sulfo-6-deoxyglucose sulfohydrolase | H2O + UDP-alpha-D-6-sulfoquinovose <-> UDP-D-glucose(2-) + HSO(3)(-) | intracellular | 3.13.1.1 | Rsph17029_1227 | -
D-Glyceraldehyde:NAD+ oxidoreductase | H2O + D-glyceraldehyde + NAD(+) <-> 2 H(+) + NADH(2-) + D-glycerate | intracellular | 1.2.1.3 | Rsph17029_0157 or Rsph17029_2952 | -
acyl-CoA:1-acyl-sn-glycerol-3-phosphate 2-O-acyltransferase | a 1,2-diacylglycerol-3-phosphate + CoA <-> 1-acyl-sn-glycerol 3-phosphate + acyl-CoA | intracellular | 2.3.1.51 | Rsph17029_2389 or Rsph17029_3520 | -
acyl-CoA:sn-glycerol-3-phosphate 1-O-acyltransferase | CoA + 1-acyl-sn-glycerol 3-phosphate <-> acyl-CoA + sn-glycerol 3-phosphate(2-) | intracellular | 2.3.1.15 | Rsph17029_1271 or Rsph17029_2664 or MetaCyc_GHC8_1292_MONOMER | -
ATP:glycerol 3-phosphotransferase | H(+) + sn-glycerol 3-phosphate(2-) + ADP <-> ATP + alditol | intracellular | 2.7.1.30 | Rsph17029_1320 or MetaCyc_GHC8_1341_MONOMER | -
sn-glycerol-3-phosphate phosphohydrolase | H2O + sn-glycerol 3-phosphate(2-) <-> alditol + phosphate | intracellular | 3.1.3.21 | Rsph17029_1320 | -
ATP:1,2-diacylglycerol 3-phosphotransferase | H(+) + a 1,2-diacylglycerol-3-phosphate + ADP <-> ATP + 1,2-diacyl-sn-glycerol | intracellular | 2.7.1.107 | Rsph17029_3813 or MetaCyc_GHC8_3880_MONOMER or MetaCyc_GHC8_2015_MONOMER | -
1,2-diacyl-sn-glycerol 3-phosphate phosphohydrolase | 1,2-diacyl-sn-glycerol + phosphate <-> a 1,2-diacylglycerol-3-phosphate + H2O | intracellular | 3.1.3.4, 3.1.3.81 | Rsph17029_3813 | -

Subsystem: Glycerolipid metabolism